One subsystem of Path2Models BMID000000140549, a genome-scale metabolic model of Shewanella frigidimarina (strain NCIMB 400): 4 reactions and 4 genes.
The model assigns no subsystems; reactions are grouped by the KEGG pathway of their KEGG reaction, so a group may be only a fragment of its pathway. Arrows are two-way because the pipeline did not curate directions.

reaction | equation | compartment | EC | gene rule | PMID
L-methionine:2-oxo-acid aminotransferase | 4-methylthio-2-oxobutanoate + an L-amino acid ⇌ a 2-oxocarboxylate + L-methionine zwitterion | intracellular | 2.6.1.-, 2.6.1.88 | MetaCyc_GIXS_431_MONOMER | -
L-Valine:2-oxoglutarate aminotransferase | 3-methyl-2-oxobutanoate + L-glutamate ⇌ L-valine zwitterion + 2-oxoglutarate | intracellular | 2.6.1.42, 2.6.1.6 | SFRI_RS02135 or SFRI_RS09805 or SFRI_RS11675 or MetaCyc_GIXS_431_MONOMER | -
L-Isoleucine:2-oxoglutarate aminotransferase | 2-oxoglutarate + L-isoleucine zwitterion ⇌ (S)-3-methyl-2-oxovalerate + L-glutamate | intracellular | 2.6.1.42, 2.6.1.67 | SFRI_RS02135 or SFRI_RS11675 or MetaCyc_GIXS_431_MONOMER | -
L-Leucine:2-oxoglutarate aminotransferase | 4-methyl-2-oxopentanoate + L-glutamate ⇌ L-leucine zwitterion + 2-oxoglutarate | intracellular | 2.6.1.42, 2.6.1.6, 2.6.1.67 | SFRI_RS02135 or SFRI_RS11675 or MetaCyc_GIXS_431_MONOMER | -

Genes: SFRI_RS02135, SFRI_RS09805, SFRI_RS11675, MetaCyc_GIXS_431_MONOMER

Subsystem: Glucosinolate biosynthesis